Pathway: Degradation of aromatic compounds - Flaviflexus ciconiae
KEGG pathway flh01220
Organism: Flaviflexus ciconiae (Prokaryotes > Bacteria > Actinomycetota > Flaviflexus)
Genes are placed on KEGG's reference pathway by orthology. The organism may not use every step.
Class: Pathway map

## Reactions
- Catechol => 2-Hydroxymuconate semialdehyde. Catechol + Oxygen <=> 2-Hydroxymuconate semialdehyde (R00816, EC 1.13.11.2). Catalysed by catechol 2,3-dioxygenase: EJ997_12030.
- 4-Methylcatechol => 2-Hydroxy-5-methyl-cis,cis-muconic semialdehyde. 4-Methylcatechol + Oxygen <=> 2-Hydroxy-5-methyl-cis,cis-muconic semialdehyde (R05295, EC 1.13.11.2). Catalysed by catechol 2,3-dioxygenase: EJ997_12030.
- trans-Cinnamate => cis-3-(3-Carboxyethenyl)-3,5-cyclohexadiene-1,2-diol. trans-Cinnamate + Oxygen + NADH + H+ <=> cis-3-(3-Carboxyethenyl)-3,5-cyclohexadiene-1,2-diol + NAD+ (R06783, EC 1.14.12.19). Catalysed by 3-phenylpropionate/trans-cinnamate dioxygenase ferredoxin reductase component: EJ997_05775; 3-phenylpropionate/trans-cinnamate dioxygenase ferredoxin component: EJ997_02860.
- 5-Carboxy-2-oxohept-3-enedioate => 2-Hydroxyhepta-2,4-dienedioate. 5-Carboxy-2-oxohept-3-enedioate <=> 2-Hydroxyhepta-2,4-dienedioate + CO2 (R04380, EC 4.1.1.68). Catalysed by 5-oxopent-3-ene-1,2,5-tricarboxylate decarboxylase / 2-hydroxyhepta-2,4-diene-1,7-dioate isomerase: EJ997_11170.
- 2-Hydroxyhepta-2,4-dienedioate => 2-Oxohept-3-enedioate. 2-Oxohept-3-enedioate <=> 2-Hydroxyhepta-2,4-dienedioate (R04134, EC 5.3.3.-). Catalysed by 5-oxopent-3-ene-1,2,5-tricarboxylate decarboxylase / 2-hydroxyhepta-2,4-diene-1,7-dioate isomerase: EJ997_11170.
- 2-Carboxy-2,5-dihydro-5-oxofuran-2-acetate => 2-Oxo-2,3-dihydrofuran-5-acetate. 2-Carboxy-2,5-dihydro-5-oxofuran-2-acetate <=> 2-Oxo-2,3-dihydrofuran-5-acetate + CO2 (R03470, EC 4.1.1.44). Catalysed by 4-carboxymuconolactone decarboxylase: EJ997_12575.
- 2,3-Dihydroxytoluene => 2-Hydroxy-6-keto-2,4-heptadienoate. 2,3-Dihydroxytoluene + Oxygen <=> 2-Hydroxy-6-keto-2,4-heptadienoate (R04089, EC 1.13.11.2). Catalysed by catechol 2,3-dioxygenase: EJ997_12030.
- 4-Hydroxyphenylacetate => 3,4-Dihydroxyphenylacetate. 4-Hydroxyphenylacetate + Oxygen + NADH + H+ <=> 3,4-Dihydroxyphenylacetate + NAD+ + H2O (R02698, EC 1.14.14.9). Catalysed by 4-hydroxyphenylacetate 3-monooxygenase: hpaB (EJ997_06155).
- 3-Vinylcatechol => 2-Hydroxy-6-oxoocta-2,4,7-trienoate. 3-Vinylcatechol + Oxygen <=> 2-Hydroxy-6-oxoocta-2,4,7-trienoate (R05404, EC 1.13.11.2). Catalysed by catechol 2,3-dioxygenase: EJ997_12030.
- Phenylpropanoate => cis-3-(Carboxy-ethyl)-3,5-cyclo-hexadiene-1,2-diol. Phenylpropanoate + Oxygen + NADH + H+ <=> cis-3-(Carboxy-ethyl)-3,5-cyclo-hexadiene-1,2-diol + NAD+ (R06782, EC 1.14.12.19). Catalysed by 3-phenylpropionate/trans-cinnamate dioxygenase ferredoxin reductase component: EJ997_05775; 3-phenylpropionate/trans-cinnamate dioxygenase ferredoxin component: EJ997_02860.
